One subsystem of AGORA2 Staphylococcus epidermidis M23864W2grey, a genome-scale metabolic model of Staphylococcus epidermidis M23864W2grey, version 2.01: 10 reactions and 9 genes.

reaction | equation | compartment | EC | gene rule | PMID
geranylgeranyltranstransferase | 2-trans,6-trans,10-trans-geranylgeranyl diphosphate(3-) + Isopentenyl diphosphate → all-trans-Pentaprenyl diphosphate + Diphosphate | cytosol | 2.5.1.81 | HMPREF0794_RS09635 or HMPREF0794_RS09645 | -
trans-pentaprenyltranstransferase | Isopentenyl diphosphate + all-trans-Pentaprenyl diphosphate → all-trans-Hexaprenyl diphosphate + Diphosphate | cytosol | 2.5.1.90 | HMPREF0794_RS09635 or HMPREF0794_RS09645 | -
trans-hexaprenyltranstransferase | all-trans-Hexaprenyl diphosphate + Isopentenyl diphosphate → all-trans-Heptaprenyl diphosphate + Diphosphate | cytosol | 2.5.1.30 | HMPREF0794_RS09645 and HMPREF0794_RS09635 | -
all-trans-Heptaprenyltransferase | all-trans-Heptaprenyl diphosphate + Isopentenyl diphosphate → all-trans-Octaprenyl diphosphate + Diphosphate | cytosol | 2.5.1.90 | - | -
dimethylallyl-diphosphate:leachianone-G 2-dimethylallyltransferase | Dimethylallyl diphosphate + Leachianone G ⇌ Diphosphate + Sophoraflavanone G | cytosol | - | HMPREF0794_RS08840 | -
2-C-methyl-D-erythritol 4-phosphate cytidylyltransferase | 2-C-methyl-D-erythritol 4-phosphate + CTP + H+ → 4-(cytidine 5-diphospho)-2-C-methyl-D-erythritol + Diphosphate | cytosol | 2.7.7.60 | HMPREF0794_RS04170 or EQW00_RS11040 | -
4-(cytidine 5-diphospho)-2-C-methyl-D-erythritol kinase | 4-(cytidine 5-diphospho)-2-C-methyl-D-erythritol + ATP → 2-phospho-4-(cytidine 5-diphospho)-2-C-methyl-D-erythritol + ADP + H+ | cytosol | 2.7.1.148 | HMPREF0794_RS00640 | -
dimethylallyl-diphosphate:naringenin 8-dimethylallyltransferase | Dimethylallyl diphosphate + Naringenin ⇌ Flavaprenin + Diphosphate | cytosol | - | HMPREF0794_RS07665 | -
S-prenyl-L-cysteine:oxygen oxidoreductase | H2O + O2 + Prenyl-L-cysteine → L-cysteine + Hydrogen peroxide + Prenal | cytosol | - | WP_002456531.1 or msrA | -
prenyl transferase | Farnesyl diphosphate + 4 Isopentenyl diphosphate → all-trans-Heptaprenyl diphosphate + 4 Diphosphate | cytosol | 2.5.1.30 | - | -

Subsystem: Terpenoid backbone biosynthesis